# Cardiolipin Biosynthesis CL(22:5(4Z,7Z,10Z,13Z,16Z)/22:5(7Z,10Z,13Z,16Z,19Z)/22:6(4Z,7Z,10Z,13Z,16Z,19Z)/22:6(4Z,7Z,10Z,13Z,16Z,19Z)) (SMP0095487, PW096508)

Organism: Rattus norvegicus
Category: Metabolic

## Summary
Cardiolipin (CL) is an important component of the inner mitochondrial membrane where it constitutes about 20% of the total lipid composition. It is essential for the optimal function of numerous enzymes that are involved in mitochondrial energy metabolism (Wikipedia). Cardiolipin biosynthesis occurs mainly in the mitochondria, but there also exists an alternative synthesis route for CDP-diacylglycerol that takes place in the endoplasmic reticulum. This second route may supplement this pathway. All membrane-localized enzymes are coloured dark green in the image. First, dihydroxyacetone phosphate (or glycerone phosphate) from glycolysis is used by the cytosolic enzyme glycerol-3-phosphate dehydrogenase [NAD(+)] to synthesize sn-glycerol 3-phosphate. Second, the mitochondrial outer membrane enzyme glycerol-3-phosphate acyltransferase esterifies an acyl-group to the sn-1 position of sn-glycerol 3-phosphate to form 1-acyl-sn-glycerol 3-phosphate (lysophosphatidic acid or LPA). Third, the enzyme 1-acyl-sn-glycerol-3-phosphate acyltransferase converts LPA into phosphatidic acid (PA or 1,2-diacyl-sn-glycerol 3-phosphate) by esterifying an acyl-group to the sn-2 position of the glycerol backbone. PA is then transferred to the inner mitochondrial membrane to continue cardiolipin synthesis. Fourth, magnesium-dependent phosphatidate cytidylyltransferase catalyzes the conversion of PA into CDP-diacylglycerol. Fifth, CDP-diacylglycerol--glycerol-3-phosphate 3-phosphatidyltransferase synthesizes phosphatidylglycerophosphate (PGP). Sixth, phosphatidylglycerophosphatase and protein-tyrosine phosphatase dephosphorylates PGP to form phosphatidylglycerol (PG). Last, cardiolipin synthase catalyzes the synthesis of cardiolipin by transferring a phosphatidyl group from a second CDP-diacylglycerol to PG. It requires a divalent metal cation cofactor.

## Reactions and transport
1. NADH + Dihydroxyacetone phosphate + Hydrogen Ion => NAD + Glycerol 3-phosphate; catalysed by Glycerol-3-phosphate dehydrogenase [NAD(+)], cytoplasmic (Gpd1l)
2. Osbondoyl-CoA + Glycerol 3-phosphate => Coenzyme A + LPA(22:5(4Z,7Z,10Z,13Z,16Z)/0:0); catalysed by Glycerol-3-phosphate acyltransferase 2, mitochondrial (Gpat2)
3. Clupanodonoyl-CoA + LPA(22:5(4Z,7Z,10Z,13Z,16Z)/0:0) => Coenzyme A + PA(22:5(4Z,7Z,10Z,13Z,16Z)/22:5(7Z,10Z,13Z,16Z,19Z)); catalysed by 1-acylglycerol-3-phosphate O-acyltransferase 1
4. Transport: PA(22:5(4Z,7Z,10Z,13Z,16Z)/22:5(7Z,10Z,13Z,16Z,19Z)) [Mitochondrial Outer Membrane] => PA(22:5(4Z,7Z,10Z,13Z,16Z)/22:5(7Z,10Z,13Z,16Z,19Z)) [Mitochondrial Inner Membrane]
5. Cytidine triphosphate + PA(22:5(4Z,7Z,10Z,13Z,16Z)/22:5(7Z,10Z,13Z,16Z,19Z)) => Pyrophosphate + CDP-DG(22:5(4Z,7Z,10Z,13Z,16Z)/22:5(7Z,10Z,13Z,16Z,19Z)); catalysed by Phosphatidate cytidylyltransferase (Cds2); EC 2.7.7.41
6. CDP-DG(22:5(4Z,7Z,10Z,13Z,16Z)/22:5(7Z,10Z,13Z,16Z,19Z)) + Glycerol 3-phosphate => Cytidine monophosphate + PGP(22:5(4Z,7Z,10Z,13Z,16Z)/22:5(7Z,10Z,13Z,16Z,19Z)); catalysed by CDP-diacylglycerol--glycerol-3-phosphate 3-phosphatidyltransferase (Pgs1); EC 2.7.8.5
7. Water + PGP(22:5(4Z,7Z,10Z,13Z,16Z)/22:5(7Z,10Z,13Z,16Z,19Z)) => Phosphate + PG(22:5(4Z,7Z,10Z,13Z,16Z)/22:5(7Z,10Z,13Z,16Z,19Z)); catalysed by Phosphatidylglycerophosphatase and protein-tyrosine phosphatase 1 (Ptpmt1)
8. PG(22:5(4Z,7Z,10Z,13Z,16Z)/22:5(7Z,10Z,13Z,16Z,19Z)) + CDP-DG(22:6(4Z,7Z,10Z,13Z,16Z,19Z)/22:6(4Z,7Z,10Z,13Z,16Z,19Z)) => Cytidine monophosphate + CL(22:5(4Z,7Z,10Z,13Z,16Z)/22:5(7Z,10Z,13Z,16Z,19Z)/22:6(4Z,7Z,10Z,13Z,16Z,19Z)/22:6(4Z,7Z,10Z,13Z,16Z,19Z)); catalysed by Cardiolipin synthase (CMP-forming) (Crls1)

## Linked pathways
Glycolysis via Dihydroxyacetone phosphate

## Proteins
Phosphatidate cytidylyltransferase (Cds2, G3V8W2); Phosphatidylglycerophosphatase and protein-tyrosine phosphatase 1 (Ptpmt1, G3V7B6); CDP-diacylglycerol--glycerol-3-phosphate 3-phosphatidyltransferase (Pgs1, D4A5W8); Cardiolipin synthase (CMP-forming) (Crls1, Q5U2V5); Glycerol-3-phosphate dehydrogenase [NAD(+)] (Gpd1l, D3ZAP9); Glycerol-3-phosphate acyltransferase 2, mitochondrial (Gpat2, D3ZI76); 1-acylglycerol-3-phosphate O-acyltransferase 1

## Metabolites
CDP-DG(22:5(4Z,7Z,10Z,13Z,16Z)/22:5(7Z,10Z,13Z,16Z,19Z)); CDP-DG(22:6(4Z,7Z,10Z,13Z,16Z,19Z)/22:6(4Z,7Z,10Z,13Z,16Z,19Z)); CL(22:5(4Z,7Z,10Z,13Z,16Z)/22:5(7Z,10Z,13Z,16Z,19Z)/22:6(4Z,7Z,10Z,13Z,16Z,19Z)/22:6(4Z,7Z,10Z,13Z,16Z,19Z)); Clupanodonoyl-CoA; Coenzyme A; Cytidine monophosphate; Cytidine triphosphate; Dihydroxyacetone phosphate; Glycerol 3-phosphate; Hydrogen Ion; LPA(22:5(4Z,7Z,10Z,13Z,16Z)/0:0); NAD; NADH; Osbondoyl-CoA; PA(22:5(4Z,7Z,10Z,13Z,16Z)/22:5(7Z,10Z,13Z,16Z,19Z)); PG(22:5(4Z,7Z,10Z,13Z,16Z)/22:5(7Z,10Z,13Z,16Z,19Z)); PGP(22:5(4Z,7Z,10Z,13Z,16Z)/22:5(7Z,10Z,13Z,16Z,19Z)); Phosphate; Pyrophosphate; Water